One subsystem of Generated by homology with MetaCyc database (JunGeng/Microbiota-D3), a genome-scale metabolic model of Dorea formicigenerans ATCC 27755: 3 reactions and 3 genes.

1. L-aspartate oxidase, EC 1.4.3.16
   L-aspartate + oxygen -> hydrogen peroxide + 2-iminosuccinate + H+  (system)
   Genes: NQ560_RS07855 [WP_005332656.1]
   Rhea 25877; KEGG R00481, R00357

2. quinolinate synthase, EC 2.5.1.72
   glycerone phosphate + 2-iminosuccinate -> phosphate + quinolinate + 2 H2O  (system)
   Genes: nadA [WP_040015442.1]
   Rhea 25889; KEGG R04292

3. quinolinate phosphoribosyl transferase (decarboxylating);quinolinate phosphoribosyltransferase (decarboxylating);nicotinate-nucleotide pyrophosphorylase, EC 2.4.2.19
   2 H+ + 5-phospho-alpha-D-ribose 1-diphosphate + quinolinate -> CO2 + beta-nicotinate D-ribonucleotide + diphosphate  (system)
   Genes: nadC [WP_005332663.1]
   Rhea 12735; KEGG R03348

Subsystem: nicotine biosynthesis